860.14 (emmamglass/ProbioticsAndWomensHealth), a genome-scale metabolic model of Fusobacterium periodonticum: subsystems with one or two reactions
The model file names no subsystems; reactions are grouped by the subsystem or pathway that their identifiers have in BiGG, VMH, KEGG or MetaCyc, so a group may be only a fragment of its pathway.
Identifiers like lagg:B0E33_10030 are KEGG genes, often of other species, which seem to stand in for this genome's matching genes.

Styrene degradation
1. Acrylamidase (rxn38278_c), EC 3.5.1.4
   H2O + Acrylamide → NH3 + Acrylate  (cytosol)
   Genes: lagg:B0E33_10030 or vei:Veis_0353
2. rxn03799 (rxn03799_c), EC 2.8.3.12
   Acetyl-CoA + Acrylate ⇌ Acetate + Acrylyl-CoA  (cytosol)
   Genes: fpd:CTM68_10275 or fpd:CTM68_10280

Biosynthesis of unsaturated fatty acids
1. rxn07573 (rxn07573_c), EC 1.1.1.-
   3-Oxostearoyl-CoA + NADPH + H+ ⇌ 3-Hydroxystearoyl-CoA + NADP  (cytosol)
   Genes: ccb:Clocel_4310 or asac:ATHSA_1478 or fpd:CTM68_09200 or tvu:AB849_003130

glycerol degradation V
1. Phosphoenolpyruvate:glycerone phosphotransferase (rxn00745_c), EC 2.7.1.121
   Phosphoenolpyruvate + Glycerone → Pyruvate + Glycerone-phosphate  (cytosol)
   Genes: aja:AJAP_06325 or cug:C1N91_08300 or yak:ACZ76_12955

Steroid degradation
1. Cholesterol:Nad+ 3-Oxidoreductase (rxn16758_c), EC 1.1.1.145, 5.3.3.1
   Cholesterol + NAD ⇌ Cholestenone + NADH + H+  (cytosol)
   Genes: kbs:EPA93_33540

Biosynthesis of ansamycins
1. 1-deoxy-1-imino-D-erythrose 4-phosphate synthase (rxn38499_c), EC 2.2.1.1
   Aminofructose 6-phosphate + ribose-5-phosphate ⇌ Iminoerythrose 4-phosphate + Sedoheptulose7-phosphate  (cytosol)
   Genes: fpd:CTM68_01290 or fpei:C4N17_05715

Carbon fixation in photosynthetic organisms
1. Transketolase, Putative (rxn31366_c), EC 2.2.1.1
   D-fructose-6-phosphate + Glyceraldehyde3-phosphate ⇌ D-Erythrose4-phosphate + D-Xylulose5-phosphate  (cytosol)
   Genes: fpd:CTM68_01290 or fpei:C4N17_05715
2. Sedoheptulose 1,7-Bisphosphate D-Glyceraldehyde-3-Phosphate-Lyase (rxn31868_c), EC 4.1.2.-, 4.1.2.13
   Glycerone-phosphate + D-Erythrose4-phosphate ⇌ Sedoheptulose 1,7-bisphosphate  (cytosol)
   Genes: fpd:CTM68_08855

Tyrosine metabolism
1. 3,4-Dihydroxy-L-Phenylalanine:Oxygen 4,5-Oxidoreductase (Recyclizing) (rxn01494_c), EC 1.13.11.-, 1.13.11.29
   L-Dopa + O2 → 4-(L-Alanin-3-yl)-2-hydroxy-cis,cis-muconate 6-semialdehyde + H+  (cytosol)
   Genes: fhw:RN87_06240
2. L-Tyrosine Phenol-Lyase (Deaminating; Pyruvate-Forming) (rxn00521_c), EC 4.1.99.2
   H2O + L-Tyrosine → Phenol + NH3 + Pyruvate  (cytosol)
   Genes: fpd:CTM68_07230

Cyanoamino acid metabolism
1. (5-Glutamyl)-peptide:amino-acid 5-glutamyltransferase (rxn02791_c), EC 2.3.2.2
   L-3-Cyanoalanine + L-Glutamate ⇌ gamma-Glutamyl-beta-cyanoalanine + H2O  (cytosol)
   Genes: fpei:C4N17_05525

molybdenum cofactor biosynthesis
1. Adenylyl-Molybdopterin:Molybdate Molybdate Transferase (Amp-Forming) (rxn16583_c), EC 2.10.1.1
   Molybdate + 5'-O-{[({[(5aR,8R,9aR)-2-amino-4-oxo-6-sulfanyl-7-sulfido-3,5,5a,8,9a,10-hexahydro-4H-pyrano[3,2-g]pteridin-8-yl]methoxy}phosphinato)oxy]phosphinato}adenosine + H+ ⇌ Mo-molybdopterin + H2O + AMP  (cytosol)
   Genes: iva:Isova_2221 or aai:AARI_04680

N-Glycan biosynthesis
1. Dolichyl-phosphate beta-glucosyltransferase (rxn31867_c), EC 2.4.1.117
   UDP-glucose + Dolichyl phosphate + H+ ⇌ Dolichyl beta-D-glucosyl phosphate + UDP  (cytosol)
   Genes: pace:A6070_06490
2. GDPmannose:dolichyl-phosphate O-beta-D-mannosyltransferase (rxn05918_c), EC 2.4.1.83
   GDP-mannose + H+ + Dolichyl phosphate ⇌ Dolichyl phosphate D-mannose + GDP  (cytosol)
   Genes: fnu:FN1094

superpathway of seleno-compound metabolism
1. O3-Acetyl-L-serine acetate-lyase (adding hydrogen sulfide) (rxn35480_c), EC 2.5.1.47
   Selenide + O-Acetyl-L-serine ⇌ Acetate + Selenocysteine  (cytosol)
   Genes: fpd:CTM68_00645 or fpd:CTM68_02615

D-Alanine metabolism
1. ALAR (rxn38030_c), EC 5.1.1.1
   L-Alanine ⇌ D-Alanine  (cytosol)
   Genes: fpd:CTM68_09080 or fpd:CTM68_08570
2. ALAALAr (rxn38070_c), EC 6.3.2.4
   2 D-Alanine + ATP → Ala-Ala + ADP + Phosphate + H+  (cytosol)
   Genes: fpei:C4N17_11830

Butirosin and neomycin biosynthesis
1. FMNH2:NAD+ oxidoreductase (rxn03974_c), EC 1.5.1.-, 1.5.1.29, 1.5.1.39
   FMNH2 + NAD ⇌ FMN + NADH + H+  (cytosol)
   Genes: dho:Dia5BBH33_16730 or bco:Bcell_0803
2. FMN reductase (rxn13939_c), EC 1.5.1.-, 1.5.1.29, 1.5.1.38
   NADPH + FMN + H+ ⇌ NADP + FMNH2  (cytosol)
   Genes: dho:Dia5BBH33_16730 or bco:Bcell_0803 or ter:Tery_3252 or bkw:BkAM31D_04205

Caprolactam degradation
1. N-cyclohexylformamide hydro-lyase (rxn04023_c), EC 4.2.1.103
   N-Cyclohexylformamide + H+ ⇌ Cyclohexyl isocyanide + H2O  (cytosol)
   Genes: pcx:LPB68_19075
2. epsilon-Caprolactone lactonohydrolase (rxn02663_c), EC 3.1.1.-, 3.1.1.17
   2-Oxepanone + H2O → 6-Hydroxyhexanoate + H+  (cytosol)
   Genes: psl:Psta_4204

acetyl-CoA fermentation to butanoate II
1. (S)-3-Hydroxybutanoyl-CoA:NADP+ oxidoreductase (rxn03861_c), EC 1.1.1.157, 1.1.1.36
   3-Hydroxybutanoyl-CoA + NADP ⇌ NADPH + H+ + Acetoacetyl-CoA  (cytosol)
   Genes: fpd:CTM68_00815

Fatty acid elongation
1. Acetyl-Coa C-Acyltransferase, Putative / 3-Ketoacyl-Coa Thiolase, Putative (rxn19980_c), EC 2.3.1.16, 2.3.1.9
   Acetyl-CoA + Butyryl-CoA ⇌ 3-Oxohexanoyl-CoA + CoA  (cytosol)
   Genes: fpd:CTM68_09205

Kdo transfer to lipid IVA III (Chlamydia)
1. Cmp-3-Deoxy-D-Manno-Oct-2-Ulosonate:(Kdo)2-Lipid Iva 3-Deoxy-D-Manno-Oct-2-Ulosonate Transferase [(2->8) Glycosidic Bond-Forming] (rxn16607_c), EC 2.4.99.14
   CMP-KDO + kdo2-lipid iva ⇌ Kdo3-lipid IVA + CMP + H+  (cytosol)
   Genes: aar:Acear_2170 or aace:A0U92_05830 or hhl:Halha_2401 or hor:Hore_18890

Aminoacyl-tRNA biosynthesis
1. Glu-Trna(Gln):L-Glutamine Amido-Ligase(Adp-Forming) (rxn10534_c), EC 6.3.5.7
   Glu-tRNA(Gln) + H2O + ATP + L-Glutamine ⇌ Gln-tRNA(Gln) + ADP + Phosphate + L-Glutamate + H+  (cytosol)
   Genes: fpd:CTM68_10925 or fpd:CTM68_10920 or ere:EUBREC_1168 or fpd:CTM68_10915
2. Asp-tRNA(Asn):L-glutamine amido-ligase (ADP-forming) (rxn11595_c), EC 6.3.5.6
   Asn-tRNA(Asn) + ADP + Phosphate + L-Glutamate + 2 H+ ⇌ Asp-tRNA(Asn) + H2O + ATP + L-Glutamine  (cytosol)
   Genes: fpd:CTM68_10925 or fpd:CTM68_10920 or ere:EUBREC_1168 or fpd:CTM68_10915

citrate lyase activation
1. Atp:3'-Dephospho-Coa 5-Triphosphoribosyltransferase (rxn09320_c), EC 2.4.2.52, 2.7.8.25
   ATP + Dephospho-CoA ⇌ 2'-(5''-triphosphoribosyl)-3'-dephospho-CoA + Adenine  (cytosol)
   Genes: cso:CLS_26930 or auh:AWM75_07060 or fpei:C4N17_08580

Glyoxylate and dicarboxylate metabolism
1. Nad+ Oxidoreductase (rxn33328_c), EC 1.17.1.9, 1.2.1.2
   NAD + Formate → NADH + CO2  (cytosol)
   Genes: tos:Theos_1375
2. Glycolate dehydrogenase (NAD) (rxn34300_c), EC 1.1.1.26, 1.1.1.29, 1.1.99.14
   Glycolate + NAD ⇌ Glyoxalate + NADH + H+  (cytosol)
   Genes: fpd:CTM68_01485

Carotenoid biosynthesis
1. Zeaxanthin Glucosyltransferase (rxn37127_c), EC 2.4.1.276
   Zeaxanthin + 2 UDP-glucose ⇌ Zeaxanthin diglucoside + 2 UDP  (cytosol)
   Genes: pfae:AJGP001_02940
2. Lycopene Beta-Cyclase (rxn26505_c), EC 5.5.1.19
   Lycopene → gamma-Carotene  (cytosol)
   Genes: ava:Ava_4521

trehalose degradation I (low osmolarity)
1. R06113 (rxn15074_c), EC 3.2.1.122, 3.2.1.93
   H2O + Trehalose 6-phosphate ⇌ beta-D-Glucose + beta-D-Glucose 6-phosphate  (cytosol)
   Genes: elp:P12B_c3817

C5-Branched dibasic acid metabolism
1. L-threo-3-Methylaspartate carboxy-aminomethylmutase (rxn00195_c), EC 5.4.99.1
   L-threo-3-Methylaspartate ⇌ L-Glutamate  (cytosol)
   Genes: fpd:CTM68_06800 or fpd:CTM68_06790

Carbon fixation pathways in prokaryotes
1. Nadh-Dependent Fumarate Reductase (rxn27866_c), EC 1.3.1.6
   NAD + Succinate ⇌ NADH + H+ + Fumarate  (cytosol)
   Genes: hth:HTH_1512

Pentose and glucuronate interconversions
1. GALU (rxn38117_c), EC 2.7.7.9
   UTP + Glucose-1-phosphate ⇌ PPi + UDP-glucose  (cytosol)
   Genes: fpei:C4N17_03710
2. 2,5-dioxopentanoate:NADP+ 5-oxidoreductase (rxn00196_c), EC 1.2.1.26, 1.2.1.3
   2,5-Dioxopentanoate + H2O + NADP ⇌ NADPH + 2-Oxoglutarate + 2 H+  (cytosol)
   Genes: fpd:CTM68_06535

enterobacterial common antigen biosynthesis
1. Udp-N-Acetyl-D-Glucosamine:Undecaprenyl-Phosphate N-Acetyl-D-Glucosamine Phosphotransferase (rxn08040_c), EC 2.7.8.33
   UDP-N-acetylglucosamine + Undecaprenylphosphate ⇌ Undecaprenyl diphospho N-acetyl-glucosamine + UMP  (cytosol)
   Genes: dti:Desti_2538

Arachidonic acid metabolism
1. Glutathione: 15-HPETE oxidoreductase (rxn04841_c), EC 1.11.1.9
   15(S)-HPETE + 2 GSH → 15(S)-HETE + H2O + Oxidized glutathione  (cytosol)
   Genes: fpd:CTM68_08915 or oih:OB0570
2. Glutathione: 5-HPETE oxidoreductase (rxn04840_c), EC 1.11.1.9
   5(S)-HPETE + 2 GSH → 5-HETE + H2O + Oxidized glutathione  (cytosol)
   Genes: fpd:CTM68_08915 or oih:OB0570

superpathway of (Kdo)2-lipid A biosynthesis
1. D-Arabinose-5-Phosphate Aldose-Ketose-Isomerase (rxn32044_c), EC 5.3.1.13
   D-Ribulose5-phosphate ⇌ D-Arabinose5-phosphate  (cytosol)
   Genes: fpd:CTM68_00840

Toluene degradation
1. 4-Methylmuconolactone lyase (decyclizing) (rxn03612_c), EC 5.5.1.1, 5.5.1.7
   4-Methylmuconolactone → H+ + 3-Methyl-cis,cis-muconate  (cytosol)
   Genes: rer:RER_54220
2. muconate cycloisomerase (rxn16091_c), EC 5.5.1.1
   3-Methyl-cis,cis-muconate + H+ ⇌ 3-Methylmuconolactone  (cytosol)
   Genes: rer:RER_54220

Fluorobenzoate degradation
1. 4-fluoromuconolactone lyase (decyclizing) (rxn07904_c), EC 5.5.1.1
   4-Fluoromuconolactone → 3-Fluoro-cis,cis-muconate + H+  (cytosol)
   Genes: rer:RER_54220

Chlorocyclohexane and chlorobenzene degradation
1. rxn03691 (rxn03691_c), EC 5.5.1.1
   3-Chloro-cis,cis-muconate + H+ ⇌ Protoanemonin + Cl- + CO2  (cytosol)
   Genes: rer:RER_54220

Steroid hormone biosynthesis
1. Estrone 3-sulfate sulfohydrolase (rxn02798_c), EC 3.1.6.1, 3.1.6.2
   Estrone 3-sulfate + H2O → Estrone + Sulfate + H+  (cytosol)
   Genes: vir:X953_15095

Phenylpropanoid biosynthesis
1. S-Adenosyl-L-Methionine:Caffeoyl-Coa 3-O-Methyltransferase (rxn33703_c), EC 2.1.1.104
   5-Hydroxyferuloyl-CoA + S-Adenosyl-L-methionine ⇌ Sinapoyl-CoA + S-Adenosyl-homocysteine + H+  (cytosol)
   Genes: fnu:FN0314

assimilatory sulfate reduction III
1. Adenylyl-Sulfate Reductase (Thioredoxin) (rxn22316_c), EC 1.8.4.10
   Ox-Thioredoxin + AMP + H+ + Sulfite ⇌ Red-Thioredoxin + APS  (cytosol)

nitrate reduction I (denitrification)
1. Trans-Rxn0-239.Cp (rxn09004_c)
   Nitrite [extracellular] + Nitrate [extracellular] ⇌ Nitrite [cytosol] + Nitrate [cytosol]

nitrogen fixation I (ferredoxin)
1. NITROGENASE-RXN (rxn20289_c), EC 1.18.6.1
   16 H2O + 16 ATP + N2 + 8 Reduced-ferredoxins ⇌ 16 ADP + 16 Phosphate + 2 NH3 + 6 H+ + H2 + 8 Oxidized-ferredoxins  (cytosol)

pyoverdine I biosynthesis
1. rxn42091_c
   L-2,4-Diaminobutyrate + 2 N5-formyl-N5-hydroxy-L-ornithine + 11 ATP + L-Glutamate + L-Lysine + L-Arginine + 2 L-Serine + L-Tyrosine + 2 L-Threonine ⇌ ferribactin + H2O + 11 PPi + 11 AMP + 22 H+  (cytosol)
2. RXN-11126 (rxn21417_c)
   2 N5-formyl-N5-hydroxy-L-ornithine + L-Glutamate + L-Lysine + L-Arginine + 2 L-Serine + L-Tyrosine + 2 L-Threonine + L-2,4-Diaminobutyrate ⇌ ferribactin + 12 H2O  (cytosol)

4-aminophenol degradation
1. benzene-1,4-diol synthase (rxn42899_c), EC 3.5.4.-
   p-Aminophenol + H2O + H+ ⇌ Quinol + NH3  (cytosol)

L-lysine fermentation to acetate and butanoate
1. R125-RXN (rxn20665_c), EC 2.3.1.247
   Acetyl-CoA + (S)-5-Amino-3-oxohexanoate ⇌ Acetoacetate + 3-Aminobutanoyl-CoA  (cytosol)

nitrite-dependent anaerobic methane oxidation
1. R09996 (rxn16842_c)
   2 NO ⇌ O2 + N2  (cytosol)

nitrate reduction V (assimilatory)
1. Nitrite reductase (NAD(P)H) (rxn26394_c), EC 1.7.1.4
   4 H+ + Nitrite + 3 NADH-P-OR-NOP ⇌ 2 H2O + NH3 + 3 NAD(P)+  (cytosol)

reductive TCA cycle I
1. 2-Oxoglutarate Ferredoxin Oxidoreductase (rxn17399_c), EC 1.2.7.3
   CoA + 2-Oxoglutarate + 2 Oxidized-ferredoxins ⇌ CO2 + H+ + Succinyl-CoA + 2 Reduced-ferredoxins  (cytosol)

L-lysine biosynthesis I
1. L-Aspartate-4-Semialdehyde Hydro-Lyase (Adding Pyruvate And Cyclizing) (rxn01644_c), EC 4.2.1.52
   Pyruvate + L-Aspartate4-semialdehyde → Dihydrodipicolinate + 2 H2O + H+  (cytosol)

nitrogen fixation II (flavodoxin)
1. Reduced Flavodoxin:Dinitrogen Oxidoreductase (Atp-Hydrolysing) (rxn20288_c), EC 1.19.6.1
   6 Reduced-flavodoxins + H2O + ATP + 7 H+ + N2 ⇌ 6 Oxidized-flavodoxins + ADP + Phosphate + 2 NH3  (cytosol)

poly(ribitol phosphate) wall teichoic acid biosynthesis I (B. subtilis)
1. Udp-N-Acetyl-D-Mannosamine:N-Acetyl-Beta-D-Glucosaminyldiphosphoundecaprenol Beta-1,4-N-Acetylmannosaminyltransferase (rxn03852_c), EC 2.4.1.187
   UDP-N-acetyl-D-mannosamine + Undecaprenyl diphospho N-acetyl-glucosamine ⇌ N-Acetyl-beta-D-mannosaminyl-1,4-N-acetyl-D- glucosaminyldiphosphoundecaprenol + UDP  (cytosol)

pyrimidine deoxyribonucleotides de novo biosynthesis II
1. RXN0-723 (rxn26471_c)
   CTP + 2 H+ + Reduced-flavodoxins ⇌ H2O + dCTP + Oxidized-flavodoxins  (cytosol)

mevalonate pathway II (archaea)
1. phosphomevalonate decarboxylase (rxn20838_c)
   5-phosphomevalonate + H+ → H2O + CO2 + Isopentenyl phosphate  (cytosol)

9-decynoate biosynthesis
1. acyl-[acyl-carrier-protein] synthetase  (n-C10:0) (rxn08021_c), EC 6.2.1.20
   Decanoate + ATP + ACP ⇌ PPi + AMP + H+ + Decanoyl-ACP  (cytosol)

iron reduction and absorption
1. RXN-9458.ce (rxn25583_c)
   2 Fe2+ [extracellular] ⇌ 2 Fe2+ [cytosol]

purine nucleobases degradation I (anaerobic)
1. rxn47906_c, EC 1.21.4.2
   H2O + NH3 + Acetylphosphate + Ox-Thioredoxin ⇌ Phosphate + Glycine + H+ + Red-Thioredoxin  (cytosol)

rubber biosynthesis
1. Farnesyl Diphosphate:Isopentenyl Diphosphate Farnesyl Cistransferase (rxn03843_c), EC 2.5.1.-
   Isopentenyldiphosphate + Farnesyldiphosphate → trans,trans,cis-Geranylgeranyl diphosphate + PPi + H+  (cytosol)

L-methionine biosynthesis IV (archaea)
1. rxn41427_c, EC 2.8.1.m
   3 H+ + H2S + L-Aspartate4-semialdehyde + 2 Reduced-ferredoxins ⇌ H2O + Homocysteine + 2 Oxidized-ferredoxins  (cytosol)

L-leucine degradation I
1. 4-Methyl-2-Oxopentanoate:Nad+ Oxidoreductase (Coa-Mehtylpropanoylating) (rxn01207_c), EC 1.2.1.25
   NAD + CoA + 4MOP ⇌ Isovaleryl-CoA + NADH + CO2  (cytosol)

hydrogen production I
1. bifurcating [FeFe] hydrogenase (rxn22535_c), EC 1.12.1.4
   NAD + 2 H2 + 2 Oxidized-ferredoxins ⇌ NADH + 3 H+ + 2 Reduced-ferredoxins  (cytosol)